A KEGG organism pathway
Organism: Lacibacter sediminis (Prokaryotes > Bacteria > Bacteroidota > Lacibacter)
Genes are placed on KEGG's reference pathway by orthology. The organism may not use every step.

Reactions:
* Catechol => 2-Hydroxymuconate semialdehyde. Catechol + Oxygen <=> 2-Hydroxymuconate semialdehyde (R00816, EC 1.13.11.2). Catalysed by catechol 2,3-dioxygenase: H4075_09775.
* 4-Methylcatechol => 2-Hydroxy-5-methyl-cis,cis-muconic semialdehyde. 4-Methylcatechol + Oxygen <=> 2-Hydroxy-5-methyl-cis,cis-muconic semialdehyde (R05295, EC 1.13.11.2). Catalysed by catechol 2,3-dioxygenase: H4075_09775.
* 2-Hydroxy-6-ketononatrienedioate => 2-Hydroxy-2,4-pentadienoate. 2-Hydroxy-6-ketononatrienedioate + H2O <=> 2-Hydroxy-2,4-pentadienoate + Fumarate (R06789, EC 3.7.1.14). Catalysed by 2-hydroxy-6-oxonona-2,4-dienedioate hydrolase: H4075_01025.
* Catechol => cis,cis-Muconate. Catechol + Oxygen <=> cis,cis-Muconate (R00817, EC 1.13.11.1). Catalysed by catechol 1,2-dioxygenase: H4075_21120.
* Succinate + 2-Hydroxy-2,4-pentadienoate => 2-Hydroxy-6-oxonona-2,4-diene-1,9-dioate. 2-Hydroxy-2,4-pentadienoate + Succinate <=> 2-Hydroxy-6-oxonona-2,4-diene-1,9-dioate + H2O (R02603, EC 3.7.1.14). Catalysed by 2-hydroxy-6-oxonona-2,4-dienedioate hydrolase: H4075_01025.
* 4-Methylcatechol => 3-Methyl-cis,cis-hexadienedioate. 4-Methylcatechol + Oxygen <=> 3-Methyl-cis,cis-hexadienedioate (R05299, EC 1.13.11.1). Catalysed by catechol 1,2-dioxygenase: H4075_21120.
* 3,4-Dihydroxybenzoate => 3-Carboxy-cis,cis-muconate. 3,4-Dihydroxybenzoate + Oxygen <=> 3-Carboxy-cis,cis-muconate (R01631, EC 1.13.11.3). Catalysed by protocatechuate 3,4-dioxygenase, beta subunit: H4075_12210.
* 2-Carboxy-2,5-dihydro-5-oxofuran-2-acetate => 2-Oxo-2,3-dihydrofuran-5-acetate. 2-Carboxy-2,5-dihydro-5-oxofuran-2-acetate <=> 2-Oxo-2,3-dihydrofuran-5-acetate + CO2 (R03470, EC 4.1.1.44). Catalysed by 4-carboxymuconolactone decarboxylase: H4075_08575.
* 2,3-Dihydroxytoluene => 2-Hydroxy-6-keto-2,4-heptadienoate. 2,3-Dihydroxytoluene + Oxygen <=> 2-Hydroxy-6-keto-2,4-heptadienoate (R04089, EC 1.13.11.2). Catalysed by catechol 2,3-dioxygenase: H4075_09775.
* Phenol => 4-Hydroxybenzoate. 4-Hydroxybenzoate <=> Phenol + CO2 (R01238, EC 4.1.1.61). Catalysed by flavin prenyltransferase: H4075_07810.
* epsilon-Caprolactone => 6-Hydroxyhexanoic acid. epsilon-Caprolactone + H2O <=> 6-Hydroxyhexanoic acid (R03751, EC 3.1.1.17). Catalysed by gluconolactonase: H4075_15595, H4075_19540.
* 3-Vinylcatechol => 2-Hydroxy-6-oxoocta-2,4,7-trienoate. 3-Vinylcatechol + Oxygen <=> 2-Hydroxy-6-oxoocta-2,4,7-trienoate (R05404, EC 1.13.11.2). Catalysed by catechol 2,3-dioxygenase: H4075_09775.

This pathway is Degradation of aromatic compounds - Lacibacter sediminis.
KEGG pathway lacs01220
Class: Pathway map
